One subsystem of Path2Models BMID000000140855, a genome-scale metabolic model of Capnocytophaga canimorsus (strain 5): 30 reactions and 42 genes.
The model assigns no subsystems; reactions are grouped by the KEGG pathway of their KEGG reaction, so a group may be only a fragment of its pathway. Arrows are two-way because the pipeline did not curate directions.

- alpha-D-mannose 1-phosphate(2-) ⇌ D-mannopyranose 6-phosphate(2-) in the intracellular. D-mannose 6-phosphate 1,6-phosphomutase (EC 5.4.2.8), encoded by Ccan_06480 or MetaCyc_GH4O_666_MONOMER.
- beta-D-fructofuranose 6-phosphate(2-) ⇌ D-mannopyranose 6-phosphate(2-) in the intracellular. D-mannose-6-phosphate aldose-ketose-isomerase (EC 5.3.1.8), encoded by Ccan_08440 or MetaCyc_GH4O_870_MONOMER.
- UDP-D-glucose(2-) ⇌ UDP-alpha-D-galactose in the intracellular. UDP-glucose 4-epimerase (EC 5.1.3.2), encoded by Ccan_01470 or MetaCyc_GH4O_150_MONOMER or MetaCyc_GH4O_2253_MONOMER or MetaCyc_GH4O_2387_MONOMER or MetaCyc_GH4O_2397_MONOMER.
- alpha-D-galactose 1-phosphate(2-) + UDP-D-glucose(2-) ⇌ alpha-D-glucose 1-phosphate(2-) + UDP-alpha-D-galactose in the intracellular. UDP-glucose:alpha-D-galactose-1-phosphate uridylyltransferase (EC 2.7.7.12), no gene assigned.
- H(+) + ATP + alpha-D-glucose 1-phosphate(2-) ⇌ diphosphate(3-) + ADP-D-glucose in the intracellular. ATP:alpha-D-glucose-1-phosphate adenylyltransferase (EC 2.7.7.27), encoded by MetaCyc_GH4O_2398_MONOMER.
- H(+) + GTP + alpha-D-mannose 1-phosphate(2-) ⇌ diphosphate(3-) + GDP-alpha-D-mannose in the intracellular. GTP:alpha-D-mannose-1-phosphate guanylyltransferase (EC 2.7.7.13), encoded by MetaCyc_GH4O_2042_MONOMER.
- H(+) + diphosphate(3-) + UDP-N-acetyl-alpha-D-glucosamine(2-) ⇌ H(+) + UTP (3-) + N-acetyl-alpha-D-glucosamine 1-phosphate(2-) in the intracellular. UTP:N-acetyl-alpha-D-glucosamine-1-phosphate uridylyltransferase (EC 2.7.7.23), no gene assigned.
- H(+) + CoA + N-acetyl-alpha-D-glucosamine 1-phosphate(2-) ⇌ acetyl-CoA(4-) + alpha-D-glucosamine 1-phosphate(1-) in the intracellular. Acetyl-CoA:D-glucosamine-1-phosphate N-acetyltransferase (EC 2.3.1.157), encoded by MetaCyc_GH4O_1548_MONOMER.
- alpha-D-glucosamine 1-phosphate(1-) ⇌ 2-ammonio-2-deoxy-D-glucopyranose 6-phosphate(1-) in the intracellular. D-Glucosamine 1-phosphate 1,6-phosphomutase (EC 5.4.2.10, 5.4.2.2), encoded by MetaCyc_GH4O_666_MONOMER.
- H2O + 2-ammonio-2-deoxy-D-glucopyranose 6-phosphate(1-) ⇌ NH4(+) + beta-D-fructofuranose 6-phosphate(2-) in the intracellular. D-glucosamine-6-phosphate aminohydrolase (ketol isomerizing) (EC 3.5.99.6), encoded by Ccan_11150 or MetaCyc_GH4O_1148_MONOMER.
- beta-D-fructofuranose 6-phosphate(2-) ⇌ alpha-D-glucose 6-phosphate(2-) in the intracellular. alpha-D-Glucose 6-phosphate ketol-isomerase (EC 5.3.1.9), encoded by Ccan_17560 or MetaCyc_GH4O_1807_MONOMER.
- alpha-D-glucose 6-phosphate(2-) ⇌ alpha-D-glucose 1-phosphate(2-) in the intracellular. alpha-D-Glucose 1-phosphate 1,6-phosphomutase (EC 5.4.2.10, 5.4.2.2, 5.4.2.5, 5.4.2.6, 5.4.2.8), encoded by MetaCyc_GH4O_816_MONOMER.
- L-glutamine zwitterion + beta-D-fructofuranose 6-phosphate(2-) ⇌ 2-ammonio-2-deoxy-D-glucopyranose 6-phosphate(1-) + L-glutamate in the intracellular. L-glutamine:D-fructose-6-phosphate isomerase (deaminating) (EC 2.6.1.16), encoded by Ccan_11150 or MetaCyc_GH4O_841_MONOMER.
- H2O + N-acetyl-D-glucosamine 6-phosphate ⇌ acetate + 2-ammonio-2-deoxy-D-glucopyranose 6-phosphate(1-) in the intracellular. N-Acetyl-D-glucosamine-6-phosphate amidohydrolase (EC 3.5.1.25), no gene assigned.
- H2O + chitin ⇌ acetate + chitosan in the intracellular. Chitin amidohydrolase (EC 3.5.1.41), encoded by MetaCyc_GH4O_2412_MONOMER.
- H(+) + alpha-D-galactose 1-phosphate(2-) + ADP ⇌ ATP + D-galactopyranose in the intracellular. ATP:D-galactose 1-phosphotransferase (EC 2.7.1.6), encoded by Ccan_05590.
- H2O + UDP-N-acetyl-alpha-D-glucosamine(2-) ⇌ H(+) + UDP + N-acetyl-alpha-D-mannosamine in the intracellular. UDP-N-acetyl-D-glucosamine 2-epimerase (EC 3.2.1.-, 3.2.1.183, 5.1.3.14), encoded by Ccan_23360.
- N-acetyl-alpha-D-mannosamine ⇌ N-acetyl-D-glucosamine in the intracellular. D-Mannitol:NAD+ 2-oxidoreductase (EC 5.-.-.-, 5.1.3.8), encoded by Ccan_04780.
- N,N'-diacetylchitobiose + H2O ⇌ 2 N-acetyl-D-glucosamine in the intracellular. chitobiose N-acetylglucosaminohydrolase (EC 3.2.1.52), encoded by Ccan_03860 or Ccan_04040 or Ccan_16820 or Ccan_20090 or MetaCyc_GH4O_393_MONOMER or MetaCyc_GH4O_412_MONOMER or MetaCyc_GH4O_1716_MONOMER or MetaCyc_GH4O_1727_MONOMER or MetaCyc_GH4O_2063_MONOMER.
- pyruvate + N-acetyl-alpha-D-mannosamine ⇌ N-acetylneuraminate in the intracellular. D-Mannitol:NAD+ 2-oxidoreductase (EC 4.1.3.3), encoded by Ccan_20790.
- H(+) + N-acetyl-D-mannosamine-6-phosphate + ADP ⇌ ATP + N-acetyl-alpha-D-mannosamine in the intracellular. ATP:N-acyl-D-mannosamine 6-phosphotransferase (EC 2.7.1.59, 2.7.1.60), no gene assigned.
- UDP-N-acetyl-alpha-D-glucosamine(2-) ⇌ UDP-N-acetyl-alpha-D-mannosamine in the intracellular. UDP-N-acetyl-D-glucosamine 2-epimerase (EC 5.1.3.14), encoded by Ccan_23360 or MetaCyc_GH4O_2393_MONOMER.
- UDP-N-acetyl-alpha-D-glucosamine(2-) + phosphoenolpyruvate ⇌ UDP-N-acetyl-3-O-(1-carboxylatovinyl)-alpha-D-glucosamine + phosphate in the intracellular. Phosphoenolpyruvate:UDP-N-acetyl-D-glucosamine 1-carboxyvinyl-transferase (EC 2.5.1.7), encoded by Ccan_13300 or MetaCyc_GH4O_1367_MONOMER.
- H(+) + NADH(2-) + UDP-N-acetyl-3-O-(1-carboxylatovinyl)-alpha-D-glucosamine ⇌ UDP-N-acetyl-alpha-D-muramate + NAD(+) in the intracellular. UDP-N-acetylmuramate:NADP+ oxidoreductase (EC 1.1.1.158), encoded by Ccan_19300.
- H2O + UDP-D-glucose(2-) + 2 NAD(+) ⇌ 3 H(+) + 2 NADH(2-) + UDP-alpha-D-glucuronate(3-) in the intracellular. UDP-glucose:NAD+ 6-oxidoreductase (EC 1.1.1.22), encoded by Ccan_23180 or MetaCyc_GH4O_2375_MONOMER.
- UDP-alpha-D-galacturonate ⇌ UDP-alpha-D-glucuronate(3-) in the intracellular. UDP-glucuronate 4-epimerase (EC 5.1.3.6), encoded by MetaCyc_GH4O_2376_MONOMER.
- H(+) + UDP-alpha-D-glucuronate(3-) ⇌ CO(2) + UDP-alpha-D-xylose in the intracellular. UDP-D-glucuronate carboxy-lyase (UDP-D-xylose-forming) (EC 4.1.1.35), encoded by MetaCyc_GH4O_233_MONOMER.
- H(+) + UDP-N-acetyl-3-O-(1-carboxylatovinyl)-alpha-D-glucosamine + NADPH ⇌ NADP(+) + UDP-N-acetyl-alpha-D-muramate in the intracellular. UDP-N-acetylmuramate:NADP+ oxidoreductase (EC 1.1.1.158), encoded by Ccan_19300 or MetaCyc_GH4O_1982_MONOMER.
- (R)-lactate + N-acetyl-D-glucosamine 6-phosphate ⇌ N-acetyl-beta-muramate 6-phosphate + H2O in the intracellular. N-acetylmuramate 6-phosphate hydro-lyase (N-acetyl-D-glucosamine 6-phosphate forming) (EC 4.2.1.126), encoded by Ccan_08150 or MetaCyc_GH4O_841_MONOMER.
- N-acetyl-D-glucosamine 6-phosphate ⇌ N-acetyl-D-mannosamine-6-phosphate in the intracellular. N-Acetyl-D-glucosamine 6-phosphate 2-epimerase (EC 5.1.3.9), no gene assigned.

Genes: Ccan_17560, MetaCyc_GH4O_1807_MONOMER, Ccan_23180, MetaCyc_GH4O_2375_MONOMER, Ccan_08440, MetaCyc_GH4O_870_MONOMER, Ccan_06480, MetaCyc_GH4O_666_MONOMER, Ccan_01470, MetaCyc_GH4O_150_MONOMER, MetaCyc_GH4O_2253_MONOMER, MetaCyc_GH4O_2387_MONOMER, MetaCyc_GH4O_2397_MONOMER, Ccan_05590, Ccan_23360, Ccan_11150, MetaCyc_GH4O_1148_MONOMER, MetaCyc_GH4O_2393_MONOMER, Ccan_13300, MetaCyc_GH4O_1367_MONOMER, Ccan_19300, MetaCyc_GH4O_1982_MONOMER, Ccan_08150, MetaCyc_GH4O_841_MONOMER, Ccan_04780, Ccan_03860, Ccan_04040, Ccan_16820, Ccan_20090, MetaCyc_GH4O_393_MONOMER, MetaCyc_GH4O_412_MONOMER, MetaCyc_GH4O_1716_MONOMER, MetaCyc_GH4O_1727_MONOMER, MetaCyc_GH4O_2063_MONOMER, Ccan_20790, MetaCyc_GH4O_2042_MONOMER, MetaCyc_GH4O_2398_MONOMER, MetaCyc_GH4O_2412_MONOMER, MetaCyc_GH4O_2376_MONOMER, MetaCyc_GH4O_1548_MONOMER, MetaCyc_GH4O_233_MONOMER, MetaCyc_GH4O_816_MONOMER

Subsystem: Amino sugar and nucleotide sugar metabolism